One subsystem of No description (dengxiao01/model_contorl), a genome-scale metabolic model of Enterococcus faecalis V583: 3 reactions and 2 genes.
The model file names no subsystems; reactions are grouped by the subsystem or pathway that their identifiers have in BiGG, VMH, KEGG or MetaCyc, so a group may be only a fragment of its pathway.

- (6S)-10-formyltetrahydrofolate + H(+) <-> 5,10-methenyltetrahydrofolate + H2O in the generic compartment 1. mnxr188454 (EC 1.5.1.15, 3.5.4.9), encoded by folD;EF_0978.
- (6R)-5,10-methylene-5,6,7,8-tetrahydrofolate + NADP(+) <-> 5,10-methenyltetrahydrofolate + NADPH in the generic compartment 1. mnxr188456 (EC 1.5.1.15, 1.5.1.5), encoded by folD;EF_0978.
- (6S)-10-formyltetrahydrofolate + ADP + phosphate <-> (6S)-5,6,7,8-tetrahydrofolate + formate + ATP in the generic compartment 1. mnxr191099 (EC 6.3.4.3), encoded by fhs;EF_1725.

Genes: folD;EF_0978, fhs;EF_1725

Subsystem: Folate Metabolism